Organism: Mus musculus
Category: Metabolic

Summary
A triglyceride (TG, triacylglycerol, TAG, or triacylglyceride) is an ester derived from glycerol and three fatty acids. Triglycerides are the main constituents of body fat in humans and other animals, as well as vegetable fat. They are also present in the blood to enable the bidirectional transference of adipose fat and blood glucose from the liver, and are a major component of human skin oils (Wikipedia). De novo biosynthesis of triglycerides is also known as the phosphatidic acid pathway, and it is mainly associated with the liver and adipose tissue. All membrane-localized enzymes are coloured dark green in the image. First, dihydroxyacetone phosphate (or glycerone phosphate) from glycolysis is used by the cytosolic enzyme glycerol-3-phosphate dehydrogenase [NAD(+)] to synthesize sn-glycerol 3-phosphate. Second, the mitochondrial outer membrane enzyme glycerol-3-phosphate acyltransferase esterifies an acyl-group to the sn-1 position of sn-glycerol 3-phosphate to form 1-acyl-sn-glycerol 3-phosphate (lysophosphatidic acid or LPA). The next three steps are localized to the endoplasmic reticulum membrane. The enzyme 1-acyl-sn-glycerol-3-phosphate acyltransferase converts LPA into phosphatidic acid (1,2-diacyl-sn-glycerol 3-phosphate) by esterifying an acyl-group to the sn-2 position of the glycerol backbone. Next, magnesium-dependent phosphatidate phosphatase catalyzes the conversion of phosphatidic acid into diacylglycerol. Last, the enzyme diacylglycerol O-acyltransferase synthesizes triacylglycerol from diacylglycerol and a fatty acyl-CoA.

Reactions
1. NADH + Dihydroxyacetone phosphate + Hydrogen Ion => NAD + Glycerol 3-phosphate; catalysed by Glycerol-3-phosphate dehydrogenase [NAD(+)], cytoplasmic (Gpd1)
2. Octanoyl-CoA + Glycerol 3-phosphate => Coenzyme A + LPA(8:0/0:0); catalysed by Glycerol-3-phosphate acyltransferase 1, mitochondrial (Gpam)
3. Transport: LPA(8:0/0:0) [Mitochondrial Outer Membrane] => LPA(8:0/0:0) [Endoplasmic Reticulum Membrane]
4. LPA(8:0/0:0) + Tetradecanoyl-CoA => Coenzyme A + PA(8:0/14:0); catalysed by 1-acyl-sn-glycerol-3-phosphate acyltransferase beta (Agpat2)
5. Water + PA(8:0/14:0) => DG(8:0/14:0/0:0) + Phosphate; catalysed by Phosphatidate phosphatase LPIN1 (Lpin1)
6. Isooctadecanoyl-CoA + DG(8:0/14:0/0:0) => Coenzyme A + TG(8:0/14:0/i-18:0); catalysed by Diacylglycerol O-acyltransferase 1 (Dgat1)

Linked pathways
Glycolysis via Dihydroxyacetone phosphate

Proteins
Diacylglycerol O-acyltransferase 1 (Dgat1, Q9Z2A7); Glycerol-3-phosphate acyltransferase 1, mitochondrial (Gpam, Q61586); Phosphatidate phosphatase LPIN1 (Lpin1, Q91ZP3); 1-acyl-sn-glycerol-3-phosphate acyltransferase beta (Agpat2, Q8K3K7); Glycerol-3-phosphate dehydrogenase [NAD(+)], cytoplasmic (Gpd1, P13707)

Metabolites
Coenzyme A; DG(8:0/14:0/0:0); Dihydroxyacetone phosphate; Glycerol 3-phosphate; Hydrogen Ion; Isooctadecanoyl-CoA; LPA(8:0/0:0); NAD; NADH; Octanoyl-CoA; PA(8:0/14:0); Phosphate; TG(8:0/14:0/i-18:0); Tetradecanoyl-CoA; Water

Pathway: De Novo Triacylglycerol Biosynthesis TG(8:0/14:0/i-18:0) (SMP0102799, PW103839)